One subsystem of AGORA2 Salmonella enterica subsp enterica serovar Enteritidis str 543463 40 18, a genome-scale metabolic model of Salmonella enterica subsp enterica serovar Enteritidis str 543463 40 18, version 2.01: 4 reactions and 3 genes.

- 4-Aminobutanal + H2O + NAD+ → 4-Aminobutanoate + 2 H+ + NADH in the cytosol. Aminobutyraldehyde Dehydrogenase (EC 1.2.1.-, 1.2.1.19, 1.2.1.3), encoded by SEEE4018_RS36470 or SEEE4018_RS46200.
- 4-Aminobutanal + H2O + NADP+ ⇌ 4-Aminobutanoate + 2 H+ + NADPH in the cytosol. 4-Aminobutyraldehyde:nad[c]+ oxidoreductase (EC 1.2.1.3), encoded by SEEE4018_RS36470.
- L-aspartate + H+ → beta-alanine + CO2 in the cytosol. Aspartate 1-Decarboxylase (EC 4.1.1.11, 4.1.1.15), encoded by 984216.3.3486.peg.
- beta-Aminopropion aldehyde + H2O + NAD+ → beta-alanine + 2 H+ + NADH in the cytosol. Beta-Aminopropion Aldehyde:NAD+ Oxidoreductase, encoded by SEEE4018_RS36470.

Subsystem: Beta-alanine metabolism